Universal-model-MNXref-all (YunliEricHsieh/IMIC): Reactions with no subsystem (part 33 of 226)
Organism: an organism or community that the file does not name
64337 reactions.

8610. MNXR170150_c
   holo-[ACP] + a UDP-2-N,3-O-bis[(3R)-3-hydroxyacyl]-alpha-D-glucosamine <-> a (3R)-hydroxyacyl-[ACP] + a UDP-3-O-[(3R)-3-hydroxyacyl]-alpha-D-glucosamine  (cytosol)

8611. MNXR106779_c
   NADH + CO2 + 2-oxobutanoate <-> (2R,3S)-3-methylmalate + NAD(+)  (cytosol)

8612. MNXR121603_c
   propanoyl-CoA + glyoxylate + H2O <-> H(+) + (2R,3S)-3-methylmalate + CoA  (cytosol)

8613. MNXR153206_c
   (2R,3S)-3-methylmalate <-> 2-methylmaleate + H2O  (cytosol)

8614. MNXR108510_c
   D-threo-3-methylmalic acid <-> 2 H(+) + 2-methylmaleate + H2O  (cytosol)

8615. MNXR120524_c
   (2E)-2-methyl-4,6-dioxohept-2-enedioate + H2O <-> H(+) + pyruvate + 2-methylmaleate  (cytosol)

8616. MNXR107117_c
   H(+) + NADH + pyruvate + taurine <-> tauropine + NAD(+) + H2O  (cytosol)

8617. MNXR106799_c
   H(+) + NADH + 2-chlorobenzoate + O2 <-> CO2 + catechol + chloride + NAD(+)  (cytosol)

8618. MNXR111293_c
   NH4(+) + catechol <-> O2 + aniline  (cytosol)

8619. MNXR106776_c
   CO2 + aniline <-> H(+) + anthranilate  (cytosol)

8620. MNXR106771_c
   diphosphate + anthraniloyl-CoA + AMP <-> anthranilate + ATP + CoA  (cytosol)

8621. MNXR106772_c
   H(+) + CO2 + anthranilate <-> 2,3-dihydroxyindole + O2  (cytosol)

8622. MNXR130109_c
   H(+) + isatin + NADPH <-> 2,3-dihydroxyindole + NADP(+)  (cytosol)

8623. MNXR130963_c
   H(+) + NADH + isatin <-> 2,3-dihydroxyindole + NAD(+)  (cytosol)

8624. MNXR134408_c
   indoxyl + O2 <-> 2,3-dihydroxyindole + H2O  (cytosol)

8625. MNXR106837_c
   H(+) + NADH + O2 + methane <-> methanol + NAD(+) + H2O  (cytosol)

8626. MNXR106606_c
   H(+) + formate + methanol <-> 2 formaldehyde + H2O  (cytosol)

8627. MNXR103618_c
   H(+) + N-methyl-4,6,7-trihydroxy-1,2,3,4-tetrahydroisoquinoline + H2O <-> (R)-adrenaline + formaldehyde  (cytosol)

8628. MNXR107825_c
   3,4-dihydroxyphenylglycolaldehyde + methylamine + H2O2 <-> (R)-adrenaline + O2 + H2O  (cytosol)

8629. MNXR133386_c
   L-Adrenalinequinone + H2O2 <-> (R)-adrenaline + O2  (cytosol)

8630. MNXR133390_c
   2 L-Adrenalinequinone + 2 H2O <-> 2 (R)-adrenaline + O2  (cytosol)

8631. MNXR188519_c
   (S)-S-adenosyl-L-methionine + (R)-noradrenaline <-> H(+) + S-adenosyl-L-homocysteine + (R)-adrenaline  (cytosol)

8632. MNXR152916_c
   S-adenosyl-L-homocysteine + H2O <-> adenine + S-(5-deoxy-beta-D-ribos-5-yl)-L-homocysteine  (cytosol)

8633. MNXR123151_c
   adenine + an apyrimidinic site in DNA <-> an adenine in DNA + H2O  (cytosol)

8634. MNXR115816_c
   dATP + an apyrimidinic site in DNA <-> an adenine in DNA + 2-deoxyribose 5-triphosphate  (cytosol)

8635. MNXR123424_c
   an N1-ethyladenine in DNA + 2-oxoglutarate + O2 <-> CO2 + succinate + an adenine in DNA + acetaldehyde  (cytosol)

8636. MNXR109337_c
   CO2 + neopinone + succinate + formaldehyde <-> 2-oxoglutarate + thebaine + O2  (cytosol)

8637. MNXR109338_c
   H(+) + CO2 + succinate + formaldehyde + Oripavine <-> 2-oxoglutarate + thebaine + O2  (cytosol)

8638. MNXR109404_c
   deacetylcephalosporin C + 2 CO2 + 2 succinate + H2O <-> 2 2-oxoglutarate + penicillin N + 2 O2  (cytosol)

8639. MNXR108688_c
   isopenicillin N <-> penicillin N  (cytosol)

8640. MNXR109465_c
   CO2 + deacetoxycephalosporin C + succinate + H2O <-> 2-oxoglutarate + penicillin N + O2  (cytosol)

8641. MNXR134529_c
   deacetylcephalosporin C + 2 CO2 + 2 succinate + H2O <-> 2 2-oxoglutarate + penicillin N  (cytosol)

8642. MNXR109405_c
   deacetylcephalosporin C + CO2 + succinate <-> 2-oxoglutarate + deacetoxycephalosporin C + O2  (cytosol)

8643. MNXR109466_c
   CO2 + succinate + 7a-Hydroxy-o-carbamoyl-deacetylcephalosporin C <-> 2-oxoglutarate + O-Carbamoyl-deacetylcephalosporin C + O2  (cytosol)

8644. MNXR109567_c
   CO2 + succinate + 2,4-dichlorophenol + glyoxylate <-> 2-oxoglutarate + (2,4-dichlorophenoxy)acetate + O2  (cytosol)

8645. MNXR109608_c
   CO2 + amidinoproclavaminate + succinate <-> deoxyamidinoproclavaminate + 2-oxoglutarate + O2  (cytosol)

8646. MNXR109609_c
   H(+) + diphosphate + deoxyamidinoproclavaminate + AMP <-> N(2)-(2-carboxyethyl)-L-arginine + ATP  (cytosol)

8647. MNXR109607_c
   H(+) + N(2)-(2-carboxyethyl)-L-arginine + phosphate <-> L-arginine + D-glyceraldehyde 3-phosphate  (cytosol)

8648. MNXR109674_c
   streptidine 6-phosphate + L-ornithine <-> 1D-3-amino-1-guanidino-1,3-dideoxy-scyllo-inositol 6-phosphate + L-arginine  (cytosol)

8649. MNXR112337_c
   H(+) + ADP + 1D-3-amino-1-guanidino-1,3-dideoxy-scyllo-inositol 6-phosphate <-> ATP + 1D-1-guanidino-3-amino-1,3-dideoxy-scyllo-inositol  (cytosol)

8650. MNXR148208_c
   L-alanine + 1D-1-guanidino-1-deoxy-3-dehydro-scyllo-inositol <-> pyruvate + 1D-1-guanidino-3-amino-1,3-dideoxy-scyllo-inositol  (cytosol)

8651. MNXR107129_c
   CO2 + [Dihydrolipoyllysine-residue acetyltransferase] S-acetyldihydrolipoyllysine <-> pyruvate + Enzyme N6-(lipoyl)lysine  (cytosol)

8652. MNXR107415_c
   2-dehydro-3-deoxy-L-rhamnonate <-> pyruvate + (S)-lactaldehyde  (cytosol)

8653. MNXR107882_c
   L-alanine + 4-methylsulfanyl-2-oxobutanoate <-> D-methionine + pyruvate  (cytosol)

8654. MNXR106628_c
   D-methionine <-> L-methionine  (cytosol)

8655. MNXR106629_c
   CO2 + 3-(methylsulfanyl)propanamine <-> H(+) + L-methionine  (cytosol)

8656. MNXR106630_c
   Aminoacyl-L-methionine + H2O <-> L-methionine  (cytosol)

8657. MNXR108691_c
   L-homocysteine + dimethylsulfonioacetate <-> H(+) + (methylsulfanyl)acetate + L-methionine  (cytosol)

8658. MNXR132180_c
   Enzyme-ligand complex <-> Glycine oxidase + (methylsulfanyl)acetate  (cytosol)

8659. MNXR132176_c
   Enzyme-ligand complex <-> Glycine oxidase + glycolate  (cytosol)

8660. MNXR132177_c
   Enzyme-ligand complex <-> Glycine oxidase + benzoate  (cytosol)

8661. MNXR132178_c
   2-butenoic acid + Glycine oxidase <-> Enzyme-ligand complex  (cytosol)

8662. MNXR132179_c
   Enzyme-ligand complex <-> Glycine oxidase + acetate  (cytosol)

8663. MNXR132181_c
   Enzyme-ligand complex <-> Glycine oxidase + sulfite  (cytosol)

8664. MNXR111106_c
   (2R)-O-phospho-3-sulfolactate <-> H(+) + sulfite + phosphoenolpyruvate  (cytosol)

8665. MNXR111236_c
   H(+) + pyruvate + sulfite + NH4(+) <-> L-cysteate + H2O  (cytosol)

8666. MNXR101032_c
   CO2 + taurine <-> H(+) + L-cysteate  (cytosol)

8667. MNXR107504_c
   H(+) + NADH + L-cysteate <-> 3-sulfino-L-alanine + NAD(+) + H2O  (cytosol)

8668. MNXR107619_c
   NADH + 3-sulfinylpyruvic acid + NH4(+) <-> H(+) + 3-sulfino-L-alanine + NAD(+) + H2O  (cytosol)

8669. MNXR123155_c
   H(+) + L-alanine + sulfite <-> 3-sulfino-L-alanine + H2O  (cytosol)

8670. MNXR147724_c
   2 H(+) + 3-sulfino-L-alanine + 2-oxoglutarate <-> 3-sulfinylpyruvic acid + L-glutamate  (cytosol)

8671. MNXR135366_c
   SO2 + pyruvate <-> 3-sulfinylpyruvic acid  (cytosol)

8672. MNXR136705_c
   H(+) + pyruvate + sulfur dioxide <-> 3-sulfinylpyruvic acid  (cytosol)

8673. MNXR147725_c
   2 H(+) + 3-sulfino-L-alanine + 2-oxoglutarate <-> 3-sulfinylpyruvic acid + glutamate  (cytosol)

8674. MNXR94981_c
   3 H(+) + pyruvate + sulfite <-> 3-sulfinylpyruvic acid + H2O  (cytosol)

8675. MNXR130719_c
   NADH + glutamate <-> Glutamate gamma-semialdehyde + NAD(+) + H2O  (cytosol)

8676. MNXR106862_c
   2 H(+) + NADH + N-acetyl-D-glucosaminate <-> NAD(+) + N-acetyl-alpha-D-glucosamine + H2O  (cytosol)

8677. MNXR106868_c
   NADH + CO2 + 3-methyl-2-oxobutanoate <-> (R)-3,3-dimethylmalate + NAD(+)  (cytosol)

8678. MNXR108014_c
   2 H(+) + NADH + (R)-3,3-dimethylmalate <-> (R)-4-dehydropantoate + NAD(+) + H2O  (cytosol)

8679. MNXR107531_c
   H(+) + NADH + (R)-4-dehydropantoate <-> (R)-pantoate + NAD(+)  (cytosol)

8680. MNXR107532_c
   beta-alanine + (R)-pantoate <-> (R)-pantothenate + H2O  (cytosol)

8681. MNXR108532_c
   2 Reduced acceptor + (R)-pantothenate <-> pantothenol + 2 Acceptor + H2O  (cytosol)

8682. MNXR135280_c
   AH2 + pantothenol <-> A + (R)-pantothenate  (cytosol)

8683. MNXR135099_c
   AH2 + NH4(+) + 2-Oxo acid <-> A + alpha-Amino acid + H2O  (cytosol)

8684. MNXR135115_c
   AH2 + sarcosine + formaldehyde <-> A + N,N-dimethylglycine + H2O  (cytosol)

8685. MNXR135118_c
   AH2 + N-acetylneuraminate + O2 <-> N-glycoloylneuraminate + A + H2O  (cytosol)

8686. MNXR132105_c
   N-glycoloylneuraminate + beta-D-Galactosyl-1,4-beta-D-glucosylceramide <-> (N-Glycolylneuraminyl)-D-galactosyl-D-glucosylceramide + H2O  (cytosol)

8687. MNXR132322_c
   N-glycoloylneuraminate + beta-D-Galactosyl-1,4-N-acetyl-beta-D-glucosaminyl-1,3-beta-D- galactosyl-1,4-beta-D-glucosylceramide <-> Neu5Gc-alpha2->3Gal-beta1->4GlcNAc-beta1->3Gal-beta1->4Glc-beta1->1'Cer + H2O  (cytosol)

8688. MNXR146795_c
   CTP + N-glycoloylneuraminate <-> diphosphate + CMP-N-glycoloyl-beta-neuraminate  (cytosol)

8689. MNXR147158_c
   CMP-N-acetyl-beta-neuraminate + 2 Ferrocytochrome b5 + O2 <-> CMP-N-glycoloyl-beta-neuraminate + 2 Ferricytochrome b5 + H2O  (cytosol)

8690. MNXR147159_c
   CMP-N-acetyl-beta-neuraminate + 2 a reduced b-type cytochrome + O2 <-> CMP-N-glycoloyl-beta-neuraminate + 2 an oxidized b-type cytochrome + H2O  (cytosol)

8691. MNXR147160_c
   CMP-N-acetyl-beta-neuraminate + 2 Ferrocytochrome b5 + O2 <-> CMP-N-glycoloyl-beta-neuraminate + 2 Ferricytochrome b5 + H2O  (cytosol)

8692. MNXR147161_c
   CMP-N-acetyl-beta-neuraminate + 2 Ferrocytochrome b5 + O2 <-> CMP-N-glycoloyl-beta-neuraminate + 2 Ferricytochrome b5 + H2O  (cytosol)

8693. MNXR153131_c
   H(+) + NADH + CMP-N-acetyl-beta-neuraminate + O2 <-> CMP-N-glycoloyl-beta-neuraminate + NAD(+) + H2O  (cytosol)

8694. MNXR173924_c
   CMP-N-acetyl-beta-neuraminate + NAD(P)H + O2 <-> CMP-N-glycoloyl-beta-neuraminate + NAD(P)+ + H2O  (cytosol)

8695. MNXR173934_c
   CMP-N-acetyl-beta-neuraminate + 2 FERROCYTOCHROME-B5 + O2 <-> CMP-N-glycoloyl-beta-neuraminate + 2 FERRICYTOCHROME-B5 + H2O  (cytosol)

8696. MNXR189040_c
   H(+) + CMP-N-acetyl-beta-neuraminate + O2 + NADPH <-> CMP-N-glycoloyl-beta-neuraminate + NADP(+) + H2O  (cytosol)

8697. MNXR107551_c
   (E)-cinnamaldehyde + NADP(+) + CoA <-> H(+) + NADPH + (E)-cinnamoyl-CoA  (cytosol)

8698. MNXR107411_c
   diphosphate + AMP + (E)-cinnamoyl-CoA <-> ATP + CoA + (E)-cinnamate  (cytosol)

8699. MNXR107408_c
   H(+) + NADH + (E)-cinnamate <-> 3-phenylpropanoate + NAD(+)  (cytosol)

8700. MNXR109201_c
   3-(2-hydroxyphenyl)propanoate <-> 3-phenylpropanoate  (cytosol)

8701. MNXR110531_c
   3-phenylpropanoate <-> 3-(3-hydroxyphenyl)propanoate  (cytosol)

8702. MNXR153943_c
   3-(3-Hydroxy-Phenyl)Propionate Hydroxy Derivative + NADP(+) + H2O <-> 3-(3-hydroxyphenyl)propanoate + O2 + NADPH  (cytosol)

8703. MNXR178404_c
   3-(3-hydroxyphenyl)propanoate + G6201-MONOMER <-> MONOMER0-1441  (cytosol)

8704. MNXR94903_c
   H(+) + NADH + 3-(3-hydroxyphenyl)propanoate + O2 <-> NAD(+) + 3-(2,3-dihydroxyphenyl)propanoate + H2O  (cytosol)

8705. MNXR108125_c
   H(+) + NADH + 3-(2-hydroxyphenyl)propanoate + O2 <-> NAD(+) + 3-(2,3-dihydroxyphenyl)propanoate + H2O  (cytosol)

8706. MNXR145239_c
   2-hydroxy-6-oxonona-2,4-dienedioic acid <-> H(+) + O2 + 3-(2,3-dihydroxyphenyl)propanoate  (cytosol)

8707. MNXR145240_c
   H(+) + (2E,4Z)-2-hydroxy-6-oxononadienedioate <-> O2 + 3-(2,3-dihydroxyphenyl)propanoate  (cytosol)

8708. MNXR145241_c
   H(+) + (2Z,4E)-2-hydroxy-6-oxonona-2,4-dienedioate <-> O2 + 3-(2,3-dihydroxyphenyl)propanoate  (cytosol)

8709. MNXR149684_c
   H(+) + NADH + 3-(2,3-dihydroxyphenyl)propanoate <-> Cis-3-(3-carboxyethyl)-3,5-cyclohexadiene-1,2-diol + NAD(+)  (cytosol)

8710. MNXR146113_c
   H(+) + NADH + 3-phenylpropanoate + O2 <-> Cis-3-(3-carboxyethyl)-3,5-cyclohexadiene-1,2-diol + NAD(+)  (cytosol)

8711. MNXR106900_c
   H(+) + NADH + hexadecanoyl-CoA <-> hexadecanal + CoA + NAD(+)  (cytosol)

8712. MNXR107524_c
   H(+) + NADH + hexadecanal <-> hexadecan-1-ol + NAD(+)  (cytosol)

8713. MNXR121134_c
   2 H(+) + hexadecanoyl-CoA + 2 NADPH <-> 2 NADP(+) + hexadecan-1-ol + CoA  (cytosol)

8714. MNXR107571_c
   H(+) + (1R,4S)-menthone + NADPH <-> (+)-neomenthol + NADP(+)  (cytosol)

8715. MNXR112072_c
   acetyl-CoA + (+)-neomenthol <-> Neomenthyl acetate + CoA  (cytosol)

8716. MNXR181212_c
   (+)-neomenthol + NADP(+) <-> NADPH + Phellandral  (cytosol)

8717. MNXR181037_c
   (-)-menthol + NADP(+) <-> NADPH + Phellandral  (cytosol)

8718. MNXR181038_c
   NADH + Phellandral <-> (-)-menthol + NAD(+)  (cytosol)

8719. MNXR147543_c
   H(+) + (-)-menthol + O2 + NADPH <-> NADP(+) + p-Menthane-3,8-diol + H2O  (cytosol)

8720. MNXR107603_c
   H(+) + NADPH + (E)-coniferaldehyde <-> NADP(+) + (E)-coniferol  (cytosol)

8721. MNXR107610_c
   2-hydroxyethane-1-sulfonate + NADP(+) <-> H(+) + sulfoacetaldehyde + NADPH  (cytosol)

8722. MNXR109738_c
   L-alanine + sulfoacetaldehyde <-> pyruvate + taurine  (cytosol)

8723. MNXR108070_c
   pyruvate + 2-hydroxy-3-oxopropanoate <-> 2-dehydro-3-deoxy-D-glucarate  (cytosol)

8724. MNXR150129_c
   D-glucarate <-> 2-dehydro-3-deoxy-D-glucarate + H2O  (cytosol)

8725. MNXR108190_c
   2 H(+) + 2-formylbenzoate + pyruvate <-> trans-2-carboxybenzylidenepyruvic acid + H2O  (cytosol)

8726. MNXR108191_c
   H(+) + 1-hydroxy-2-naphthoate + O2 <-> trans-2-carboxybenzylidenepyruvic acid  (cytosol)

8727. MNXR108380_c
   H(+) + NADH + pyruvate + L-2-aminopentanoate <-> (2S)-2-[(R)-1-carboxyethylamino]pentanoate + NAD(+) + H2O  (cytosol)

8728. MNXR107000_c
   H(+) + NADH + 7-dehydrocholesterol <-> cholesterol + NAD(+)  (cytosol)

8729. MNXR107006_c
   cholesterol + O2 <-> H2O2 + cholest-4-en-3-one  (cytosol)

8730. MNXR107613_c
   H(+) + NADPH + cholest-4-en-3-one <-> NADP(+) + 5beta-cholestan-3-one  (cytosol)

8731. MNXR107614_c
   H(+) + NADPH + cholest-4-en-3-one <-> 5alpha-cholestan-3-one + NADP(+)  (cytosol)

8732. MNXR186752_c
   a reduced unknown two electron carrier + 5alpha-cholestan-3-one <-> coprostanol + Acceptor  (cytosol)

8733. MNXR107080_c
   Reduced acceptor + (5Z,8Z,11Z,14Z)-eicosatetraenoate + 2 O2 <-> prostaglandin H2 + Acceptor + H2O  (cytosol)

8734. MNXR104981_c
   thromboxane A2 <-> prostaglandin H2  (cytosol)

8735. MNXR116160_c
   (5Z,8Z,11Z,14Z)-eicosatetraenoate + a reduced unknown two electron carrier + 2 O2 <-> prostaglandin H2 + Acceptor + H2O  (cytosol)

8736. MNXR120286_c
   prostaglandin G2 + a reduced unknown two electron carrier <-> prostaglandin H2 + Acceptor + H2O  (cytosol)

8737. MNXR124297_c
   prostaglandin F2alpha + NADP(+) <-> H(+) + prostaglandin H2 + NADPH  (cytosol)

8738. MNXR134190_c
   2 prostaglandin G2 <-> 2 prostaglandin H2 + O2  (cytosol)

8739. MNXR135156_c
   AH2 + prostaglandin F2alpha <-> A + prostaglandin H2  (cytosol)

8740. MNXR135122_c
   AH2 + androst-4-ene-3,17-dione <-> A + 5beta-androstane-3,17-dione  (cytosol)

8741. MNXR135133_c
   AH2 + O2 + Steroid <-> A + 21-Hydroxysteroid + H2O  (cytosol)

8742. MNXR135134_c
   AH2 + O2 + Steroid <-> 17alpha-hydroxy steroid + A + H2O  (cytosol)

8743. MNXR135152_c
   AH2 + progesterone + O2 <-> A + 17alpha-hydroxyprogesterone + H2O  (cytosol)

8744. MNXR135153_c
   AH2 + progesterone + O2 <-> A + 21-hydroxyprogesterone + H2O  (cytosol)

8745. MNXR135154_c
   AH2 + progesterone <-> A + 5beta-pregnan-3,20-dione  (cytosol)

8746. MNXR135170_c
   AH2 + (2E)-butenoyl-CoA + CO2 <-> glutaryl-CoA + A  (cytosol)

8747. MNXR109695_c
   Reduced acceptor + (2E)-glutaconyl-CoA <-> glutaryl-CoA + Acceptor  (cytosol)

8748. MNXR113456_c
   glutaryl-CoA + Electron-transferring flavoprotein <-> Reduced electron-transferring flavoprotein + (2E)-glutaconyl-CoA  (cytosol)

8749. MNXR107554_c
   trimethylamine + Electron-transferring flavoprotein + H2O <-> Reduced electron-transferring flavoprotein + formaldehyde + dimethylamine  (cytosol)

8750. MNXR108653_c
   3-methyl-(2E)-butenoyl-CoA + Reduced electron-transferring flavoprotein <-> 3-methylbutanoyl-CoA + Electron-transferring flavoprotein  (cytosol)

8751. MNXR108654_c
   3-methylbutanoyl-CoA + Enzyme N6-(dihydrolipoyl)lysine <-> CoA + [Dihydrolipoyllysine-residue (2-methylpropanoyl)transferase] S-(3-methylbutanoyl)dihydrolipoyllysine  (cytosol)

8752. MNXR107132_c
   CO2 + [Dihydrolipoyllysine-residue (2-methylpropanoyl)transferase] S-(3-methylbutanoyl)dihydrolipoyllysine <-> 4-methyl-2-oxopentanoate + Enzyme N6-(lipoyl)lysine  (cytosol)

8753. MNXR102180_c
   CO2 + 4-methyl-2-oxopentanoate <-> H(+) + (2S)-2-isopropyl-3-oxosuccinate  (cytosol)

8754. MNXR179792_c
   (2S)-2-isopropyl-3-oxosuccinate <-> 4-methyl-2-oxopentanoate + carbon monoxide(1+)  (cytosol)

8755. MNXR103504_c
   CO2 + 3-hydroxyisovaleric acid <-> H(+) + 4-methyl-2-oxopentanoate + O2  (cytosol)

8756. MNXR115997_c
   a [apo BCAA dehydrogenase E2 protein] N6-S-[3-methylbutanoyl]dihydrolipoyl-L-lysine + CO2 <-> 4-methyl-2-oxopentanoate + a [BCAA dehydrogenase E2 protein] N6-lipoyl-L-lysine  (cytosol)

8757. MNXR120975_c
   (R)-2-hydroxy-4-methylpentanoate + NADP(+) <-> H(+) + 4-methyl-2-oxopentanoate + NADPH  (cytosol)

8758. MNXR131405_c
   L-leucine + 4-methylsulfanyl-2-oxobutanoate <-> 4-methyl-2-oxopentanoate + L-methionine  (cytosol)

8759. MNXR132488_c
   L-leucine + glyoxylate <-> glycine + 4-methyl-2-oxopentanoate  (cytosol)

8760. MNXR108267_c
   glycine + (E)-ferulate <-> N-feruloylglycine + H2O  (cytosol)

8761. MNXR111096_c
   2-iminoacetate + H2O2 <-> glycine + O2  (cytosol)

8762. MNXR111767_c
   D-threonine <-> glycine + acetaldehyde  (cytosol)

8763. MNXR111768_c
   glycine + acetaldehyde <-> D-allothreonine  (cytosol)

8764. MNXR112540_c
   5,10-methylenetetrahydromethanopterin + glycine + H2O <-> 5,6,7,8-tetrahydromethanopterin + L-serine  (cytosol)

8765. MNXR108137_c
   5,6,7,8-tetrahydromethanopterin + NADP(+) <-> H(+) + 7,8-dihydromethanopterin + NADPH  (cytosol)

8766. MNXR113688_c
   H(+) + NADH + 7,8-dihydromethanopterin <-> 5,6,7,8-tetrahydromethanopterin + NAD(+)  (cytosol)

8767. MNXR108138_c
   4 H(+) + 5,6,7,8-tetrahydromethanopterin + N-formylmethanofuran <-> 5-Formyl-5,6,7,8-tetrahydromethanopterin + methanofuran  (cytosol)

8768. MNXR108189_c
   5-Formyl-5,6,7,8-tetrahydromethanopterin <-> 2 H(+) + 5,10-methenyl-5,6,7,8-tetrahydromethanopterin + H2O  (cytosol)

8769. MNXR114991_c
   5,10-methylenetetrahydromethanopterin + an oxidized factor 420 <-> a reduced factor 420 + 5,10-methenyl-5,6,7,8-tetrahydromethanopterin  (cytosol)

8770. MNXR115783_c
   H2 + an oxidized factor 420 <-> a reduced factor 420  (cytosol)

8771. MNXR116049_c
   5,10-methylene-tetrahydrosarcinapterin + a reduced factor 420 <-> 5-methyltetrahydrosarcinapterin + an oxidized factor 420  (cytosol)

8772. MNXR113580_c
   acetyl-CoA + 5,6,7,8-tetrahydrosarcinapterin <-> 5-methyltetrahydrosarcinapterin + CO + CoA  (cytosol)

8773. MNXR113732_c
   5,6,7,8-tetrahydrosarcinapterin + Methyl-Co(III) corrinoid protein <-> 5-methyltetrahydrosarcinapterin + Co(I) corrinoid protein  (cytosol)

8774. MNXR116056_c
   5,6,7,8-tetrahydrosarcinapterin + methanol <-> 5-methyltetrahydrosarcinapterin + H2O  (cytosol)

8775. MNXR116068_c
   5,6,7,8-tetrahydrosarcinapterin + methyl-coenzyme M <-> 5-methyltetrahydrosarcinapterin + coenzyme M  (cytosol)

8776. MNXR117798_c
   5,6,7,8-tetrahydrosarcinapterin + a [methyl-Co(III) corrinoid Fe-S protein] <-> a [Co(I) corrinoid Fe-S protein] + 5-methyltetrahydrosarcinapterin  (cytosol)

8777. MNXR115663_c
   acetyl-CoA + a [Co(I) corrinoid Fe-S protein] <-> CO + CoA + a [methyl-Co(III) corrinoid Fe-S protein]  (cytosol)

8778. MNXR112539_c
   5,6,7,8-tetrahydromethanopterin + acetyl-CoA <-> 5-methyl-5,6,7,8-tetrahydromethanopterin + CO + CoA  (cytosol)

8779. MNXR116052_c
   5,10-methylenetetrahydromethanopterin + a reduced factor 420 <-> 5-methyl-5,6,7,8-tetrahydromethanopterin + an oxidized factor 420  (cytosol)

8780. MNXR121147_c
   5,6,7,8-tetrahydromethanopterin + a [methyl-Co(III) corrinoid Fe-S protein] <-> 5-methyl-5,6,7,8-tetrahydromethanopterin + a [Co(I) corrinoid Fe-S protein]  (cytosol)

8781. MNXR144529_c
   5,6,7,8-tetrahydromethanopterin + methyl-coenzyme M <-> 5-methyl-5,6,7,8-tetrahydromethanopterin + coenzyme M  (cytosol)

8782. MNXR173656_c
   H(+) + 5,6,7,8-tetrahydromethanopterin + acetyl-CoA <-> 5-methyl-5,6,7,8-tetrahydromethanopterin + carbon monoxide(1+) + CoA  (cytosol)

8783. MNXR186534_c
   5,6,7,8-tetrahydromethanopterin <-> 5-methyl-5,6,7,8-tetrahydromethanopterin + coenzyme M  (cytosol)

8784. MNXR192574_c
   5,10-methylenetetrahydromethanopterin + 1,5-dihydrocoenzyme F420 <-> 5-methyl-5,6,7,8-tetrahydromethanopterin + coenzyme gamma-F420-2  (cytosol)

8785. MNXR192575_c
   5,10-methylenetetrahydromethanopterin + 1,5-dihydrocoenzyme F420 <-> 5 H(+) + 5-methyl-5,6,7,8-tetrahydromethanopterin + oxidized coenzyme F420-2  (cytosol)

8786. MNXR144991_c
   GDP + oxidized coenzyme F420-2 + phosphate <-> GTP + coenzyme ferredoxin 420-1 + L-glutamate  (cytosol)

8787. MNXR144987_c
   GDP + coenzyme ferredoxin 420-1 + phosphate <-> GTP + coenzyme ferredoxin 420-0 + L-glutamate  (cytosol)

8788. MNXR109393_c
   leukotriene E4 + L-glutamate <-> leukotriene F4 + H2O  (cytosol)

8789. MNXR109643_c
   2-oxoglutarate + 6-aminohexanoate <-> L-glutamate + 6-oxohexanoate  (cytosol)

8790. MNXR110239_c
   2-oxoglutarate + dTDP-3-amino-3,6-dideoxy-alpha-D-glucose <-> dTDP-3-dehydro-6-deoxy-alpha-D-glucose + L-glutamate  (cytosol)

8791. MNXR134572_c
   dTDP-3-dehydro-4,6-dideoxy-alpha-D-glucose <-> dTDP-3-dehydro-6-deoxy-alpha-D-glucose  (cytosol)

8792. MNXR134640_c
   dTDP-3-oxo-4,6-dideoxy-D-glucose <-> dTDP-3-dehydro-6-deoxy-alpha-D-glucose  (cytosol)

8793. MNXR149567_c
   dTDP-4-dehydro-6-deoxy-alpha-D-glucose <-> dTDP-3-dehydro-6-deoxy-alpha-D-glucose  (cytosol)

8794. MNXR110372_c
   2-oxoglutarate + UDP-alpha-D-kanosamine <-> UDP-3-oxo-alpha-D-glucose + L-glutamate  (cytosol)

8795. MNXR122878_c
   2-oxoglutaramate + UDP-alpha-D-kanosamine <-> L-glutamine + UDP-3-oxo-alpha-D-glucose  (cytosol)

8796. MNXR113013_c
   H(+) + cob(II)yrinate c monoamide + ADP + L-glutamate + phosphate <-> ATP + L-glutamine + cob(II)yrinate + H2O  (cytosol)

8797. MNXR113014_c
   cob(II)yrinate c monoamide + ATP + L-glutamine + H2O <-> H(+) + ADP + L-glutamate + cob(II)yrinate a,c diamide + phosphate  (cytosol)

8798. MNXR110409_c
   H(+) + dTDP-3,4-didehydro-2,6-dideoxy-alpha-D-glucose + L-glutamate <-> 2-oxoglutarate + dTDP-3-amino-2,3,6-trideoxy-D-threo-hexopyranos-4-ulose  (cytosol)

8799. MNXR109610_c
   CO2 + dihydroclavaminate + succinate + H2O <-> proclavaminate + 2-oxoglutarate + O2  (cytosol)

8800. MNXR109508_c
   urea + proclavaminate <-> amidinoproclavaminate + H2O  (cytosol)

8801. MNXR109611_c
   CO2 + clavaminate + succinate + H2O <-> dihydroclavaminate + 2-oxoglutarate + O2  (cytosol)

8802. MNXR109631_c
   H(+) + CO2 + succinate + 4-chlorophenol + glyoxylate <-> 2-oxoglutarate + (4-chlorophenoxy)acetic acid + O2  (cytosol)

8803. MNXR109783_c
   CO2 + succinate + (2R,3R)-dihydroquercetin + H2O <-> 2-oxoglutarate + (2R,3S,4S)-leucocyanidin + O2  (cytosol)

8804. MNXR109891_c
   CO2 + succinate + 4-O-deacetylvindoline <-> deacetoxyvindoline + 2-oxoglutarate + O2  (cytosol)

8805. MNXR110155_c
   CO2 + succinate + gibberellin A36 <-> 2 H(+) + 2-oxoglutarate + gibberellin A24 + O2  (cytosol)

8806. MNXR110333_c
   (2R,3R)-dihydrokaempferol + CO2 + succinate + H2O <-> 2-oxoglutarate + (2R,3S,4S)-3,4-leucopelargonidin + O2  (cytosol)

8807. MNXR110412_c
   2-oxoglutarate + (S)-3,5-dihydroxyphenylglycine <-> 2-(3,5-dihydroxyphenyl)-2-oxoacetate + L-glutamate  (cytosol)

8808. MNXR110402_c
   (3,5-dihydroxyphenyl)acetyl-CoA + O2 <-> H(+) + 2-(3,5-dihydroxyphenyl)-2-oxoacetate + CoA  (cytosol)

8809. MNXR134698_c
   pyridoxal 5'-phosphate + (S)-3,5-dihydroxyphenylglycine <-> pyridoxamine 5'-phosphate + 2-(3,5-dihydroxyphenyl)-2-oxoacetate  (cytosol)

8810. MNXR123375_c
   pyridoxal 5'-phosphate + an aminated amino group donor <-> pyridoxamine 5'-phosphate + oxo group  (cytosol)

8811. MNXR137729_c
   pyridoxal 5'-phosphate + L-glutamate <-> 2-oxoglutarate + pyridoxamine 5'-phosphate  (cytosol)

8812. MNXR110876_c
   CO2 + mugineate + succinate <-> 2-oxoglutarate + 2'-deoxymugineate + O2  (cytosol)

8813. MNXR110877_c
   H(+) + CO2 + succinate + 3-epihydroxymugineate <-> 2-oxoglutarate + mugineate + O2  (cytosol)

8814. MNXR110878_c
   H(+) + CO2 + succinate + 3-epihydroxy-2'-deoxymugineate <-> 2-oxoglutarate + 2'-deoxymugineate + O2  (cytosol)

8815. MNXR110958_c
   H(+) + alpha,omega-Diamine + 2-oxoglutarate <-> omega-Aminoaldehyde + L-glutamate  (cytosol)

8816. MNXR110960_c
   3''-deamino-3''-oxonicotianamine + L-glutamate <-> 2-oxoglutarate + nicotianamine  (cytosol)

8817. MNXR110995_c
   CO2 + succinate + (2R,3R)-Dihydroflavonol <-> 2-oxoglutarate + (2S)-flavanone + O2  (cytosol)

8818. MNXR111025_c
   CO2 + succinate + (2S,3R)-dihydroquercetin + H2O <-> 2-oxoglutarate + (2R,3S,4S)-leucocyanidin + O2  (cytosol)

8819. MNXR111027_c
   CO2 + succinate + flavonol + H2O <-> 2-oxoglutarate + (2R,3R)-Dihydroflavonol + O2  (cytosol)

8820. MNXR111576_c
   CO2 + succinate + pinobanksin <-> 2-oxoglutarate + (S)-pinocembrin + O2  (cytosol)

8821. MNXR111580_c
   CO2 + succinate + Fustin <-> 2-oxoglutarate + butin + O2  (cytosol)

8822. MNXR111631_c
   5-hydroxyectoine + CO2 + succinate <-> L-ectoine + 2-oxoglutarate + O2  (cytosol)

8823. MNXR110696_c
   L-ectoine + H2O <-> (2S)-4-acetamido-2-aminobutanoate  (cytosol)

8824. MNXR110695_c
   acetyl-CoA + L-2,4-diaminobutanoate <-> H(+) + (2S)-4-acetamido-2-aminobutanoate + CoA  (cytosol)

8825. MNXR113203_c
   L-ectoine + H2O <-> (2S)-2-acetamido-4-aminobutanoate  (cytosol)

8826. MNXR113204_c
   acetate + L-2,4-diaminobutanoate <-> (2S)-2-acetamido-4-aminobutanoate + H2O  (cytosol)

8827. MNXR156131_c
   N alpha AcetylL 2 4 diaminobutyrate <-> L-ectoine + H2O  (cytosol)

8828. MNXR111661_c
   galangin + CO2 + succinate + H2O <-> 2-oxoglutarate + pinobanksin + O2  (cytosol)

8829. MNXR111769_c
   H(+) + NADH + 2-oxoglutarate <-> 2-hydroxyglutarate + NAD(+)  (cytosol)

8830. MNXR108580_c
   2-hydroxyglutarate + acetyl-CoA <-> acetate + (R)-2-hydroxyglutaryl-CoA  (cytosol)

8831. MNXR106861_c
   H(+) + beta-D-glucosamine + acetate <-> N-acetyl-D-glucosamine + H2O  (cytosol)

8832. MNXR100163_c
   D-glucuronate + N-acetyl-D-glucosamine <-> beta-D-4-deoxy-Delta(4)-GlcpA-(1->3)-beta-D-GlcpNAc + 2 H2O  (cytosol)

8833. MNXR101827_c
   N-acetyl-D-glucosamine + beta-D-4-deoxy-Delta(4)-GlcpA-(1->3)-beta-D-GlcpNAc <-> Hyaluronan degradation product 1 + H2O  (cytosol)

8834. MNXR100162_c
   D-glucuronate + Hyaluronan degradation product 1 <-> Hyaluronan + H2O  (cytosol)

8835. MNXR166720_c
   beta-D-4-deoxy-Delta(4)-GlcpA-(1->3)-beta-D-GlcpNAc + H2O <-> N-acetyl-beta-D-galactosamine + 5-dehydro-4-deoxy-D-glucuronate  (cytosol)

8836. MNXR118994_c
   N-acetyl-beta-D-galactosamine + alpha-L-iduronic acid + sulfate <-> dermatan sulfate  (cytosol)

8837. MNXR115399_c
   alpha-L-iduronic acid + a [chondroitin] containing N-acetyl-galactosamine <-> dermatan sulfate + H2O  (cytosol)

8838. MNXR118997_c
   D-glucuronate + N-acetyl-beta-D-galactosamine + sulfate <-> chondroitin sulfate  (cytosol)

8839. MNXR130401_c
   4-Methylumbelliferyl-beta-N-acetylgalactosaminide + H2O <-> N-acetyl-beta-D-galactosamine + 4-methylumbelliferone  (cytosol)

8840. MNXR132842_c
   acetyl-CoA + beta-D-glucosamine <-> N-acetyl-beta-D-galactosamine + CoA  (cytosol)

8841. MNXR134054_c
   p-Nitrophenyl-N-acetyl-beta-D-glucosaminide + H2O <-> H(+) + N-acetyl-beta-D-galactosamine + 4-nitrophenol  (cytosol)

8842. MNXR166718_c
   N-acetyl-beta-D-galactosamine + 5-dehydro-4-deoxy-D-glucuronate <-> beta-D-4-deoxy-Delta(4)-GlcpA-(1->3)-beta-D-GalpNAc + H2O  (cytosol)

8843. MNXR108222_c
   4-deoxy-beta-D-gluc-4-enuronosyl-(1->3)-N-acetyl-D-galactosamine 4-sulfate + H2O <-> H(+) + sulfate + beta-D-4-deoxy-Delta(4)-GlcpA-(1->3)-beta-D-GalpNAc  (cytosol)

8844. MNXR101074_c
   D-glucuronate + 2 alpha-D-galactose + D-xylose + 2 sulfate <-> Chondroitin sulfate E (GalNAc4,6diS-GlcA), degradation product 7 + 5 H2O  (cytosol)

8845. MNXR101856_c
   N-acetyl-D-galactosamine + 2 sulfate + Chondroitin sulfate E (GalNAc4,6diS-GlcA), degradation product 7 <-> Chondroitin sulfate E (GalNAc4,6diS-GlcA), degradation product 4 + 3 H2O  (cytosol)

8846. MNXR100161_c
   D-glucuronate + Chondroitin sulfate E (GalNAc4,6diS-GlcA), degradation product 4 <-> Chondroitin sulfate E (GalNAc4,6diS-GlcA), degradation product 3 + H2O  (cytosol)

8847. MNXR101855_c
   N-acetyl-D-galactosamine + 2 sulfate + Chondroitin sulfate E (GalNAc4,6diS-GlcA), degradation product 3 <-> Chondroitin sulfate E (GalNAc4,6diS-GlcA), free chain + 3 H2O  (cytosol)

8848. MNXR104182_c
   Chondroitin sulfate E (GalNAc4,6diS-GlcA), degradation product 1 + sulfate <-> Chondroitin sulfate E (GalNAc4,6diS-GlcA), free chain + H2O  (cytosol)

8849. MNXR96925_c
   Chondroitin sulfate E (GalNAc4,6diS-GlcA) proteoglycan + H2O <-> Protein serine + Chondroitin sulfate E (GalNAc4,6diS-GlcA), free chain  (cytosol)

8850. MNXR96922_c
   Chondroitin sulfate B / dermatan sulfate (IdoA2S-GalNAc4S) proteoglycan + H2O <-> Protein serine + Chondroitin sulfate B / dermatan sulfate (IdoA2S-GalNAc4S), free chain  (cytosol)

8851. MNXR96924_c
   Chondroitin sulfate D (GlcNAc6S-GlcA2S) proteoglycan + H2O <-> Protein serine + Chondroitin sulfate D (GlcNAc6S-GlcA2S), free chain  (cytosol)

8852. MNXR101853_c
   N-acetyl-D-galactosamine + sulfate + Chondroitin sulfate D (GlcNAc6S-GlcA2S), degradation product 2 <-> Chondroitin sulfate D (GlcNAc6S-GlcA2S), free chain + 2 H2O  (cytosol)

8853. MNXR104231_c
   Chondroitin sulfate D (GlcNAc6S-GlcA2S), degradation product 1 + sulfate <-> Chondroitin sulfate D (GlcNAc6S-GlcA2S), free chain + H2O  (cytosol)

8854. MNXR101850_c
   N-acetyl-D-galactosamine + sulfate + Chondroitin sulfate B / dermatan sulfate (IdoA2S-GalNAc4S), degradation product 2 <-> Chondroitin sulfate B / dermatan sulfate (IdoA2S-GalNAc4S), free chain + 2 H2O  (cytosol)

8855. MNXR104181_c
   Chondroitin sulfate B / dermatan sulfate (IdoA2S-GalNAc4S), degradation product 1 + sulfate <-> Chondroitin sulfate B / dermatan sulfate (IdoA2S-GalNAc4S), free chain + H2O  (cytosol)

8856. MNXR104183_c
   Chondroitin sulfate E (GalNAc4,6diS-GlcA), degradation product 5 + sulfate <-> Chondroitin sulfate E (GalNAc4,6diS-GlcA), degradation product 4 + H2O  (cytosol)

8857. MNXR101836_c
   N-acetyl-D-glucosamine + sulfate + Keratan sulfate I, degradation product 11 <-> Keratan sulfate I, degradation product 9 + 2 H2O  (cytosol)

8858. MNXR104211_c
   Keratan sulfate I, degradation product 10 + sulfate <-> Keratan sulfate I, degradation product 9 + H2O  (cytosol)

8859. MNXR99947_c
   alpha-D-galactose + Keratan sulfate I, degradation product 9 <-> Keratan sulfate I, degradation product 8 + H2O  (cytosol)

8860. MNXR101809_c
   2 N-acetyl-D-glucosamine + Keratan sulfate I, degradation product 8 <-> Keratan sulfate I, degradation product 7 + 2 H2O  (cytosol)

8861. MNXR104210_c
   Keratan sulfate I, degradation product 7 + sulfate <-> Keratan sulfate I, degradation product 6 + H2O  (cytosol)

8862. MNXR101857_c
   2 N-acetyl-D-glucosamine + sulfate + Keratan sulfate I, degradation product 8 <-> Keratan sulfate I, degradation product 6 + 3 H2O  (cytosol)

8863. MNXR99946_c
   2 alpha-D-galactose + Keratan sulfate I, degradation product 6 <-> Keratan sulfate I, degradation product 5 + 2 H2O  (cytosol)

8864. MNXR104209_c
   Keratan sulfate I, degradation product 4 + H2O <-> Keratan sulfate I, degradation product 5 + sulfate  (cytosol)

8865. MNXR101837_c
   N-acetyl-D-glucosamine + sulfate + Keratan sulfate I, degradation product 14 <-> Keratan sulfate I, degradation product 12 + 2 H2O  (cytosol)

8866. MNXR104212_c
   Keratan sulfate I, degradation product 13 + sulfate <-> Keratan sulfate I, degradation product 12 + H2O  (cytosol)

8867. MNXR99948_c
   alpha-D-galactose + Keratan sulfate I, degradation product 12 <-> Keratan sulfate I, degradation product 11 + H2O  (cytosol)

8868. MNXR101810_c
   N-acetyl-D-glucosamine + Keratan sulfate I, degradation product 11 <-> Keratan sulfate I, degradation product 10 + H2O  (cytosol)

8869. MNXR101838_c
   N-acetyl-D-glucosamine + sulfate + Keratan sulfate I, degradation product 17 <-> Keratan sulfate I, degradation product 15 + 2 H2O  (cytosol)

8870. MNXR104213_c
   Keratan sulfate I, degradation product 16 + sulfate <-> Keratan sulfate I, degradation product 15 + H2O  (cytosol)

8871. MNXR99949_c
   alpha-D-galactose + Keratan sulfate I, degradation product 15 <-> Keratan sulfate I, degradation product 14 + H2O  (cytosol)

8872. MNXR101811_c
   N-acetyl-D-glucosamine + Keratan sulfate I, degradation product 14 <-> Keratan sulfate I, degradation product 13 + H2O  (cytosol)

8873. MNXR101839_c
   N-acetyl-D-glucosamine + sulfate + Keratan sulfate I, degradation product 20 <-> Keratan sulfate I, degradation product 18 + 2 H2O  (cytosol)

8874. MNXR104214_c
   Keratan sulfate I, degradation product 19 + sulfate <-> Keratan sulfate I, degradation product 18 + H2O  (cytosol)

8875. MNXR99950_c
   alpha-D-galactose + Keratan sulfate I, degradation product 18 <-> Keratan sulfate I, degradation product 17 + H2O  (cytosol)

8876. MNXR101812_c
   N-acetyl-D-glucosamine + Keratan sulfate I, degradation product 17 <-> Keratan sulfate I, degradation product 16 + H2O  (cytosol)

8877. MNXR101840_c
   N-acetyl-D-glucosamine + sulfate + Keratan sulfate I, degradation product 23 <-> Keratan sulfate I, degradation product 21 + 2 H2O  (cytosol)

8878. MNXR104215_c
   Keratan sulfate I, degradation product 22 + sulfate <-> Keratan sulfate I, degradation product 21 + H2O  (cytosol)

8879. MNXR99951_c
   alpha-D-galactose + Keratan sulfate I, degradation product 21 <-> Keratan sulfate I, degradation product 20 + H2O  (cytosol)

8880. MNXR101813_c
   N-acetyl-D-glucosamine + Keratan sulfate I, degradation product 20 <-> Keratan sulfate I, degradation product 19 + H2O  (cytosol)

8881. MNXR101841_c
   N-acetyl-D-glucosamine + sulfate + Keratan sulfate I, degradation product 26 <-> Keratan sulfate I, degradation product 24 + 2 H2O  (cytosol)

8882. MNXR104216_c
   Keratan sulfate I, degradation product 25 + sulfate <-> Keratan sulfate I, degradation product 24 + H2O  (cytosol)

8883. MNXR99952_c
   alpha-D-galactose + Keratan sulfate I, degradation product 24 <-> Keratan sulfate I, degradation product 23 + H2O  (cytosol)

8884. MNXR101814_c
   N-acetyl-D-glucosamine + Keratan sulfate I, degradation product 23 <-> Keratan sulfate I, degradation product 22 + H2O  (cytosol)

8885. MNXR101842_c
   N-acetyl-D-glucosamine + sulfate + Keratan sulfate I, degradation product 29 <-> Keratan sulfate I, degradation product 27 + 2 H2O  (cytosol)

8886. MNXR104217_c
   Keratan sulfate I, degradation product 28 + sulfate <-> Keratan sulfate I, degradation product 27 + H2O  (cytosol)

8887. MNXR99934_c
   alpha-D-galactose + Keratan sulfate I, degradation product 27 <-> Keratan sulfate I, degradation product 26 + H2O  (cytosol)

8888. MNXR101815_c
   N-acetyl-D-glucosamine + Keratan sulfate I, degradation product 26 <-> Keratan sulfate I, degradation product 25 + H2O  (cytosol)

8889. MNXR101843_c
   N-acetyl-D-glucosamine + sulfate + Keratan sulfate I, degradation product 32 <-> Keratan sulfate I, degradation product 30 + 2 H2O  (cytosol)

8890. MNXR104218_c
   Keratan sulfate I, degradation product 31 + sulfate <-> Keratan sulfate I, degradation product 30 + H2O  (cytosol)

8891. MNXR99935_c
   alpha-D-galactose + Keratan sulfate I, degradation product 30 <-> Keratan sulfate I, degradation product 29 + H2O  (cytosol)

8892. MNXR101816_c
   N-acetyl-D-glucosamine + Keratan sulfate I, degradation product 29 <-> Keratan sulfate I, degradation product 28 + H2O  (cytosol)

8893. MNXR101844_c
   N-acetyl-D-glucosamine + sulfate + Keratan sulfate I, degradation product 35 <-> Keratan sulfate I, degradation product 33 + 2 H2O  (cytosol)

8894. MNXR104220_c
   Keratan sulfate I, degradation product 34 + sulfate <-> Keratan sulfate I, degradation product 33 + H2O  (cytosol)

8895. MNXR99936_c
   alpha-D-galactose + Keratan sulfate I, degradation product 33 <-> Keratan sulfate I, degradation product 32 + H2O  (cytosol)

8896. MNXR101817_c
   N-acetyl-D-glucosamine + Keratan sulfate I, degradation product 32 <-> Keratan sulfate I, degradation product 31 + H2O  (cytosol)

8897. MNXR101845_c
   N-acetyl-D-glucosamine + sulfate + Keratan sulfate I, degradation product 38 <-> Keratan sulfate I, degradation product 36 + 2 H2O  (cytosol)

8898. MNXR104221_c
   Keratan sulfate I, degradation product 37 + sulfate <-> Keratan sulfate I, degradation product 36 + H2O  (cytosol)

8899. MNXR99937_c
   alpha-D-galactose + Keratan sulfate I, degradation product 36 <-> Keratan sulfate I, degradation product 35 + H2O  (cytosol)

8900. MNXR101818_c
   N-acetyl-D-glucosamine + Keratan sulfate I, degradation product 35 <-> Keratan sulfate I, degradation product 34 + H2O  (cytosol)

8901. MNXR101847_c
   N-acetyl-D-glucosamine + sulfate + Keratan sulfate II (core 2-linked), degradation product 5 <-> Keratan sulfate II (core 2-linked), degradation product 3 + 2 H2O  (cytosol)

8902. MNXR104223_c
   Keratan sulfate II (core 2-linked), degradation product 4 + sulfate <-> Keratan sulfate II (core 2-linked), degradation product 3 + H2O  (cytosol)

8903. MNXR99940_c
   2 alpha-D-galactose + Keratan sulfate II (core 2-linked), degradation product 3 <-> Keratan sulfate II (core 2-linked), degradation product 2 + 2 H2O  (cytosol)

8904. MNXR104222_c
   Keratan sulfate II (core 2-linked), degradation product 1 + H2O <-> Keratan sulfate II (core 2-linked), degradation product 2 + sulfate  (cytosol)

8905. MNXR101848_c
   N-acetyl-D-glucosamine + sulfate + Keratan sulfate II (core 2-linked), degradation product 8 <-> Keratan sulfate II (core 2-linked), degradation product 6 + 2 H2O  (cytosol)

8906. MNXR104224_c
   Keratan sulfate II (core 2-linked), degradation product 7 + sulfate <-> Keratan sulfate II (core 2-linked), degradation product 6 + H2O  (cytosol)

8907. MNXR99941_c
   alpha-D-galactose + Keratan sulfate II (core 2-linked), degradation product 6 <-> Keratan sulfate II (core 2-linked), degradation product 5 + H2O  (cytosol)

8908. MNXR101823_c
   N-acetyl-D-glucosamine + Keratan sulfate II (core 2-linked), degradation product 5 <-> Keratan sulfate II (core 2-linked), degradation product 4 + H2O  (cytosol)